Glycolysis / Gluconeogenesis in an organism or community that the file does not name
Subsystem of GPB:bin_000082 (msysbio/microbetag), a genome-scale metabolic model of an organism or community that the file does not name. It holds 25 reactions and 29 genes.
The model file names no subsystems; reactions are grouped by the subsystem or pathway that their identifiers have in BiGG, VMH, KEGG or MetaCyc, so a group may be only a fragment of its pathway.

reaction | equation | compartment | EC | gene rule | PMID
Alcohol dehydrogenase (ethanol, NADP) | Ethanol + Nicotinamide adenine dinucleotide phosphate ⇌ Acetaldehyde + H+ + Nicotinamide adenine dinucleotide phosphate - reduced | cytosol | 1.1.1.1, 1.1.1.184, 1.1.1.2, 1.1.1.21, 1.1.1.71 | GPB_bin_000082_GPB_bin_000082_contig_000001_100 | -
Enolase | D-Glycerate 2-phosphate ⇌ H2O + Phosphoenolpyruvate | cytosol | 4.2.1.11 | GPB_bin_000082_GPB_bin_000082_contig_000001_96 | -
Pyruvate kinase | ADP + H+ + Phosphoenolpyruvate → ATP + Pyruvate | cytosol | 2.7.1.40 | GPB_bin_000082_GPB_bin_000082_contig_000001_1189 | -
L-lactate dehydrogenase | L-Lactate + Nicotinamide adenine dinucleotide ⇌ H+ + Nicotinamide adenine dinucleotide - reduced + Pyruvate | cytosol | 1.1.1.27 | GPB_bin_000082_GPB_bin_000082_contig_000001_2510 | -
Pyruvate-ferredoxin oxidoreductase | Coenzyme A + 2 Oxidized ferredoxin + Pyruvate → Acetyl-CoA + CO2 + 2 Reduced ferredoxin + H+ | cytosol | 1.2.7.1, 1.2.7.11 | GPB_bin_000082_GPB_bin_000082_contig_000001_1886 and GPB_bin_000082_GPB_bin_000082_contig_000001_302 | -
Glucose 6 phosphate isomerase | Beta D glucose 6 phosphate ⇌ D-Fructose 6-phosphate | cytosol | 5.3.1.9 | GPB_bin_000082_GPB_bin_000082_contig_000001_350 | -
Phosphofructokinase | ATP + D-Fructose 6-phosphate → ADP + D-Fructose 1,6-bisphosphate + H+ | cytosol | 2.7.1.11 | GPB_bin_000082_GPB_bin_000082_contig_000001_1081 or GPB_bin_000082_GPB_bin_000082_contig_000001_413 | -
Fructose-bisphosphate aldolase | D-Fructose 1,6-bisphosphate ⇌ Dihydroxyacetone phosphate + Glyceraldehyde 3-phosphate | cytosol | 4.1.2.13 | GPB_bin_000082_GPB_bin_000082_contig_000001_1914 | -
Triose-phosphate isomerase | Dihydroxyacetone phosphate ⇌ Glyceraldehyde 3-phosphate | cytosol | 5.3.1.1 | GPB_bin_000082_GPB_bin_000082_contig_000001_1467 or GPB_bin_000082_GPB_bin_000082_contig_000001_1468 | -
Glyceraldehyde-3-phosphate dehydrogenase | Glyceraldehyde 3-phosphate + Nicotinamide adenine dinucleotide + Phosphate ⇌ 3-Phospho-D-glyceroyl phosphate + H+ + Nicotinamide adenine dinucleotide - reduced | cytosol | 1.2.1.12, 1.2.1.59 | GPB_bin_000082_GPB_bin_000082_contig_000001_2469 | -
Phosphoglycerate kinase | 3-Phospho-D-glycerate + ATP ⇌ 3-Phospho-D-glyceroyl phosphate + ADP | cytosol | 2.7.2.3 | GPB_bin_000082_GPB_bin_000082_contig_000001_1467 | -
GD3P2 | Glyceraldehyde 3-phosphate + H2O + Nicotinamide adenine dinucleotide phosphate → 3-Phospho-D-glycerate + 2 H+ + Nicotinamide adenine dinucleotide phosphate - reduced | cytosol | - | GPB_bin_000082_GPB_bin_000082_contig_000001_1609 | -
Phosphoglycerate mutase | D-Glycerate 2-phosphate ⇌ 3-Phospho-D-glycerate | cytosol | 5.4.2.1, 5.4.2.11, 5.4.2.12 | GPB_bin_000082_GPB_bin_000082_contig_000001_1469 or GPB_bin_000082_GPB_bin_000082_contig_000001_2147 or GPB_bin_000082_GPB_bin_000082_contig_000001_219 or GPB_bin_000082_GPB_bin_000082_contig_000001_552 or GPB_bin_000082_GPB_bin_000082_contig_000001_975 | -
Glucose-6-phosphate isomerase | D-Glucose 6-phosphate ⇌ D-Fructose 6-phosphate | cytosol | 5.3.1.9 | GPB_bin_000082_GPB_bin_000082_contig_000001_350 | -
Glucose-6-phosphateisomerase,glycosome | Alpha-D-glucose 6 phosphate ⇌ D-Fructose 6-phosphate | cytosol | - | GPB_bin_000082_GPB_bin_000082_contig_000001_350 | -
Aldose 1-epimerase (glucose) | D-Glucose (glc__bD_c) ⇌ D-Glucose (glc__D_c) | cytosol | - | GPB_bin_000082_GPB_bin_000082_contig_000001_922 | -
GalMr_2 | Alpha D-glucose ⇌ D-Glucose | cytosol | - | GPB_bin_000082_GPB_bin_000082_contig_000001_2074 | -
Hexokinase (D-glucose:ATP) | ATP + D-Glucose → ADP + D-Glucose 6-phosphate + H+ | cytosol | 2.7.1.1, 2.7.1.2 | GPB_bin_000082_GPB_bin_000082_contig_000001_923 | -
Glucose-6-phosphate phosphatase | D-Glucose 6-phosphate + H2O → D-Glucose + Phosphate | cytosol | 3.1.3.58, 3.1.3.9 | GPB_bin_000082_GPB_bin_000082_contig_000001_789 | -
Glucose-1-phosphate adenylyltransferase | ATP + D-Glucose 1-phosphate + H+ → ADPglucose + Diphosphate | cytosol | 2.7.7.27 | GPB_bin_000082_GPB_bin_000082_contig_000001_2472 or GPB_bin_000082_GPB_bin_000082_contig_000001_2473 | -
Glucokinase/hexokinase (glc-A) | ATP + Alpha D-glucose → ADP + Alpha-D-glucose 6 phosphate + H+ | cytosol | - | GPB_bin_000082_GPB_bin_000082_contig_000001_923 | -
Phosphoglucomutase | D-Glucose 1-phosphate ⇌ Alpha-D-glucose 6 phosphate | cytosol | 5.4.2.2, 5.4.2.5 | GPB_bin_000082_GPB_bin_000082_contig_000001_1355 or GPB_bin_000082_GPB_bin_000082_contig_000001_1825 | -
Phosphoenolpyruvate carboxykinase (GTP) | GTP + Oxaloacetate → CO2 + GDP + Phosphoenolpyruvate | cytosol | 4.1.1.32 | GPB_bin_000082_GPB_bin_000082_contig_000001_1799 | -
1,4-alpha-glucan branching enzyme (glycogen -> bglycogen) | Glycogen C6H10O5 → Branching glycogen | cytosol | 2.4.1.18 | GPB_bin_000082_GPB_bin_000082_contig_000001_2471 | -
Glycogen debranching enzyme (bglycogen -> glycogen) | Branching glycogen → Glycogen C6H10O5 | cytosol | 2.4.1.18 | - | -